One subsystem of Lcrispatus_draftGEM_v4 (V-Varga/Vaginomics__GEMs_MCMM), a genome-scale metabolic model of an organism or community that the file does not name: 42 reactions and 56 genes.

1. cytidine 5 monophosphate phosphohydrolase, EC 3.1.3.-, 3.1.3.5, 3.1.3.91
   H2O + CMP ⇌ Orthophosphate + Cytidine  (system)
   Genes: LCRIS_00288 or LCRIS_01722 or Lcrispatus_WP_035442802.1 or Lcrispatus_WP_150352260.1 or Lcrispatus_WP_150352263.1
   Note: Included by getKEGGModelForOrganism (without HMMs)

2. ATP cytidine 5 phosphotransferase, EC 2.7.1.213, 2.7.1.48
   ATP + Cytidine ⇌ ADP + CMP  (system)
   Genes: LCRIS_00583 or Lcrispatus_WP_013085991.1
   Note: Included by getKEGGModelForOrganism (without HMMs)

3. GTP cytidine 5 phosphotransferase, EC 2.7.1.48
   GTP + Cytidine ⇌ GDP + CMP  (system)
   Genes: LCRIS_00583 or Lcrispatus_WP_013085991.1
   Note: Included by getKEGGModelForOrganism (without HMMs)

4. cytidine 3 phosphate phosphohydrolase, EC 3.1.3.6
   H2O + 3 CMP ⇌ Orthophosphate + Cytidine  (system)
   Genes: LCRIS_01004 or Lcrispatus_WP_005722934.1
   Note: Included by getKEGGModelForOrganism (without HMMs)

5. cytidine_ribohydrolase, EC 3.2.2.8
   H2O + Cytidine ⇌ D_Ribose + Cytosine  (system)
   Genes: Lcrispatus_WP_013086003.1
   Note: Included by getKEGGModelForOrganism (using HMMs)

6. uridine_ribohydrolase, EC 3.2.2.3, 3.2.2.8
   H2O + Uridine ⇌ Uracil + D_Ribose  (system)
   Genes: Lcrispatus_WP_013086003.1
   Note: Included by getKEGGModelForOrganism (using HMMs)

7. UMP diphosphate phospho alpha D ribosyltransferase, EC 2.4.2.9
   Diphosphate + UMP ⇌ Uracil + 5 Phospho alpha D ribose 1 diphosphate  (system)
   Genes: LCRIS_00564 or LCRIS_00764 or LCRIS_01373 or Lcrispatus_WP_005718766.1 or Lcrispatus_WP_061204817.1 or Lcrispatus_WP_065990500.1
   Note: Included by getKEGGModelForOrganism (without HMMs)

8. Orotidine 5 phosphate diphosphate phospho alpha D ribosyl transferase, EC 2.4.2.10
   Diphosphate + Orotidine 5 phosphate ⇌ 5 Phospho alpha D ribose 1 diphosphate + Orotate  (system)
   Genes: LCRIS_01376 or Lcrispatus_WP_005721958.1
   Note: Included by getKEGGModelForOrganism (without HMMs)

9. S dihydroorotate fumarate oxidoreductase, EC 1.3.98.1
   Fumarate + S Dihydroorotate ⇌ Succinate + Orotate  (system)
   Genes: LCRIS_01374
   Note: Included by getKEGGModelForOrganism (without HMMs)

10. S dihydroorotate NAD oxidoreductase, EC 1.3.1.14
   NAD + S Dihydroorotate ⇌ NADH + H + Orotate  (system)
   Genes: Lcrispatus_WP_060461980.1
   Note: Included by getKEGGModelForOrganism (using HMMs)

11. ATP CMP phosphotransferase, EC 2.7.4.14, 2.7.4.25
   ATP + CMP ⇌ ADP + CDP  (system)
   Genes: LCRIS_01017 or Lcrispatus_WP_005729574.1
   Note: Included by getKEGGModelForOrganism (without HMMs)

12. 2 deoxycytidine diphosphate oxidized thioredoxin 2 oxidoreductase, EC 1.17.4.1
   H2O + Thioredoxin_disulfide + dCDP ⇌ CDP + Thioredoxin  (system)
   Genes: LCRIS_01778 or Lcrispatus_WP_131501498.1
   Note: Included by getKEGGModelForOrganism (without HMMs)

13. 2 deoxyuridine 5 diphosphate oxidized thioredoxin 2 oxidoreductase, EC 1.17.4.1
   H2O + Thioredoxin_disulfide + dUDP ⇌ UDP + Thioredoxin  (system)
   Genes: LCRIS_01778 or Lcrispatus_WP_131501498.1
   Note: Included by getKEGGModelForOrganism (without HMMs)

14. HCO3 L glutamine amido ligase ADP forming carbamate phosphorylating, EC 6.3.5.5
   H2O + 2 ATP + L_Glutamine + HCO3 ⇌ 2 ADP + Orthophosphate + L_Glutamate + Carbamoyl_phosphate  (system)
   Genes: LCRIS_01130 or LCRIS_01131 or LCRIS_01369 or LCRIS_01370 or Lcrispatus_WP_013086377.1 or Lcrispatus_WP_150352366.1 or Lcrispatus_WP_158181900.1 or Lcrispatus_WP_158182005.1
   Note: Included by getKEGGModelForOrganism (without HMMs)

15. UTP L glutamine amido ligase ADP forming, EC 6.3.4.2
   H2O + ATP + L_Glutamine + UTP ⇌ ADP + Orthophosphate + L_Glutamate + CTP  (system)
   Genes: LCRIS_00232 or Lcrispatus_WP_158181678.1
   Note: Included by getKEGGModelForOrganism (without HMMs)

16. UTP ammonia ligase ADP forming, EC 6.3.4.2
   ATP + Ammonia + UTP ⇌ ADP + Orthophosphate + CTP  (system)
   Genes: LCRIS_00232 or Lcrispatus_WP_158181678.1
   Note: Included by getKEGGModelForOrganism (without HMMs)

17. CTP formate 2 oxidoreductase, EC 1.1.98.6
   Formate + CTP ⇌ H2O + CO2 + dCTP  (system)
   Genes: LCRIS_00155 or Lcrispatus_WP_005718383.1
   Note: Included by getKEGGModelForOrganism (without HMMs)

18. carbamoyl phosphate L aspartate carbamoyltransferase, EC 2.1.3.2
   L_Aspartate + Carbamoyl_phosphate ⇌ Orthophosphate + N Carbamoyl L aspartate  (system)
   Genes: LCRIS_01372 or Lcrispatus_WP_158182006.1
   Note: Included by getKEGGModelForOrganism (without HMMs)

19. S dihydroorotate amidohydrolase, EC 3.5.2.3
   H2O + S Dihydroorotate ⇌ N Carbamoyl L aspartate  (system)
   Genes: LCRIS_01371 or Lcrispatus_WP_005719454.1
   Note: Included by getKEGGModelForOrganism (without HMMs)

20. orotidine 5 phosphate carboxy lyase UMP forming, EC 4.1.1.23
   Orotidine 5 phosphate ⇌ CO2 + UMP  (system)
   Genes: LCRIS_01375 or Lcrispatus_WP_005726123.1
   Note: Included by getKEGGModelForOrganism (without HMMs)

21. ATP UMP phosphotransferase, EC 2.7.4.14, 2.7.4.22, 2.7.4.4
   ATP + UMP ⇌ ADP + UDP  (system)
   Genes: LCRIS_01283 or Lcrispatus_WP_005719286.1
   Note: Included by getKEGGModelForOrganism (without HMMs)

22. uridine 5 monophosphate phosphohydrolase, EC 3.1.3.-, 3.1.3.5
   H2O + UMP ⇌ Orthophosphate + Uridine  (system)
   Genes: LCRIS_00288 or LCRIS_01722 or Lcrispatus_WP_035442802.1 or Lcrispatus_WP_150352260.1 or Lcrispatus_WP_150352263.1
   Note: Included by getKEGGModelForOrganism (without HMMs)

23. ATP uridine 5 phosphotransferase, EC 2.7.1.213, 2.7.1.48
   ATP + Uridine → ADP + UMP  (system)
   Genes: LCRIS_00583 or Lcrispatus_WP_013085991.1
   Note: Included by getKEGGModelForOrganism (without HMMs)

24. GTP uridine 5 phosphotransferase, EC 2.7.1.48
   GTP + Uridine ⇌ GDP + UMP  (system)
   Genes: LCRIS_00583 or Lcrispatus_WP_013085991.1
   Note: Included by getKEGGModelForOrganism (without HMMs)

25. P1 P4 bis 5 uridyl tetraphosphate uridylohydrolase, EC 3.6.1.17
   H2O + P1 P4 Bis 5 uridyl tetraphosphate ⇌ UTP + UMP  (system)
   Genes: LCRIS_00471 or LCRIS_01264
   Note: Included by getKEGGModelForOrganism (without HMMs)

26. UTP formate 2 oxidoreductase, EC 1.1.98.6
   Formate + UTP ⇌ H2O + CO2 + dUTP  (system)
   Genes: LCRIS_00155 or Lcrispatus_WP_005718383.1
   Note: Included by getKEGGModelForOrganism (without HMMs)

27. dUTP_nucleotidohydrolase, EC 3.6.1.23
   H2O + dUTP ⇌ Diphosphate + dUMP  (system)
   Genes: LCRIS_00346
   Note: Included by getKEGGModelForOrganism (without HMMs)

28. dCMP_aminohydrolase, EC 3.5.4.12
   H2O + dCMP ⇌ Ammonia + dUMP  (system)
   Genes: LCRIS_00213 or Lcrispatus_WP_057726212.1
   Note: Included by getKEGGModelForOrganism (without HMMs)

29. ATP dUMP phosphotransferase, EC 2.7.4.4, 2.7.4.9
   ATP + dUMP ⇌ ADP + dUDP  (system)
   Genes: LCRIS_00382 or Lcrispatus_WP_005728616.1
   Note: Included by getKEGGModelForOrganism (without HMMs)

30. ATP deoxyuridine 5 phosphotransferase, EC 2.7.1.145, 2.7.1.21
   ATP + Deoxyuridine ⇌ ADP + dUMP  (system)
   Genes: LCRIS_00760 or Lcrispatus_WP_005718762.1
   Note: Included by getKEGGModelForOrganism (without HMMs)

31. 5 10 Methylenetetrahydrofolate dUMP C methyltransferase, EC 2.1.1.45
   5 10 Methylenetetrahydrofolate + dUMP ⇌ dTMP + Dihydrofolate  (system)
   Genes: LCRIS_00954 or Lcrispatus_WP_158181856.1
   Note: Included by getKEGGModelForOrganism (without HMMs)

32. ATP thymidine 5 phosphotransferase, EC 2.7.1.145, 2.7.1.21
   ATP + Thymidine ⇌ ADP + dTMP  (system)
   Genes: LCRIS_00760 or Lcrispatus_WP_005718762.1
   Note: Included by getKEGGModelForOrganism (without HMMs)

33. thymidylate 5 phosphohydrolase, EC 3.1.3.-, 3.1.3.35, 3.1.3.5, 3.1.3.89
   H2O + dTMP ⇌ Orthophosphate + Thymidine  (system)
   Genes: LCRIS_00288 or LCRIS_01722 or Lcrispatus_WP_035442802.1 or Lcrispatus_WP_150352260.1 or Lcrispatus_WP_150352263.1
   Note: Included by getKEGGModelForOrganism (without HMMs)

34. ATP dTMP phosphotransferase, EC 2.7.4.12, 2.7.4.9
   ATP + dTMP ⇌ ADP + dTDP  (system)
   Genes: LCRIS_00382 or Lcrispatus_WP_005728616.1
   Note: Included by getKEGGModelForOrganism (without HMMs)

35. 2 deoxyuridine 5 monophosphate phosphohydrolase, EC 3.1.3.-, 3.1.3.5, 3.1.3.89
   H2O + dUMP ⇌ Orthophosphate + Deoxyuridine  (system)
   Genes: LCRIS_00288 or LCRIS_01722 or Lcrispatus_WP_035442802.1 or Lcrispatus_WP_150352260.1 or Lcrispatus_WP_150352263.1
   Note: Included by getKEGGModelForOrganism (without HMMs)

36. uridine 3 monophosphate phosphohydrolase, EC 3.1.3.6
   H2O + 3 UMP ⇌ Orthophosphate + Uridine  (system)
   Genes: LCRIS_01004 or Lcrispatus_WP_005722934.1
   Note: Included by getKEGGModelForOrganism (without HMMs)

37. 2 deoxycytidine 5 monophosphate phosphohydrolase, EC 3.1.3.-, 3.1.3.5, 3.1.3.89
   H2O + dCMP ⇌ Orthophosphate + Deoxycytidine  (system)
   Genes: LCRIS_00288 or LCRIS_01722 or Lcrispatus_WP_035442802.1 or Lcrispatus_WP_150352260.1 or Lcrispatus_WP_150352263.1
   Note: Included by getKEGGModelForOrganism (without HMMs)

38. ATP dCMP phosphotransferase, EC 2.7.4.14, 2.7.4.25
   ATP + dCMP ⇌ ADP + dCDP  (system)
   Genes: LCRIS_01017 or Lcrispatus_WP_005729574.1
   Note: Included by getKEGGModelForOrganism (without HMMs)

39. 2 3 Cyclic UMP 3 nucleotidohydrolase, EC 3.1.4.16
   H2O + 2 3 Cyclic UMP ⇌ 3 UMP  (system)
   Genes: LCRIS_01004 or Lcrispatus_WP_005722934.1
   Note: Included by getKEGGModelForOrganism (without HMMs)

40. 2 3 Cyclic CMP 3 nucleotidohydrolase, EC 3.1.4.16
   H2O + 2 3 Cyclic CMP ⇌ 3 CMP  (system)
   Genes: LCRIS_01004 or Lcrispatus_WP_005722934.1
   Note: Included by getKEGGModelForOrganism (without HMMs)

41. R09981
   NADH + H + Z 3 Ureidoacrylate peracid ⇌ H2O + NAD + Ureidoacrylate  (system)
   Note: Included by getKEGGModelForOrganism (without HMMs). Spontaneous reaction

42. 3 hydroxypropionate NADP oxidoreductase, EC 1.1.1.298, 1.1.1.-
   NADP + 3_Hydroxypropanoate ⇌ NADPH + H + 3_Oxopropanoate  (system)
   Genes: Lcrispatus_WP_013086283.1
   Note: Included by getKEGGModelForOrganism (using HMMs)

Genes: LCRIS_01283, Lcrispatus_WP_005719286.1, LCRIS_00288, LCRIS_01722, Lcrispatus_WP_035442802.1, Lcrispatus_WP_150352260.1, Lcrispatus_WP_150352263.1, LCRIS_01017, Lcrispatus_WP_005729574.1, LCRIS_00583, Lcrispatus_WP_013085991.1, LCRIS_00232, Lcrispatus_WP_158181678.1, LCRIS_01130, LCRIS_01131, LCRIS_01369, LCRIS_01370, Lcrispatus_WP_013086377.1, Lcrispatus_WP_150352366.1, Lcrispatus_WP_158181900.1, Lcrispatus_WP_158182005.1, LCRIS_01375, Lcrispatus_WP_005726123.1, LCRIS_00564, LCRIS_00764, LCRIS_01373, Lcrispatus_WP_005718766.1, Lcrispatus_WP_061204817.1, Lcrispatus_WP_065990500.1, LCRIS_00471, LCRIS_01264, LCRIS_01372, Lcrispatus_WP_158182006.1, LCRIS_00760, Lcrispatus_WP_005718762.1, LCRIS_00213, Lcrispatus_WP_057726212.1, LCRIS_01374, LCRIS_01376, Lcrispatus_WP_005721958.1, LCRIS_01004, Lcrispatus_WP_005722934.1, LCRIS_01371, Lcrispatus_WP_005719454.1, LCRIS_01778, Lcrispatus_WP_131501498.1, LCRIS_00382, Lcrispatus_WP_005728616.1, LCRIS_00346, LCRIS_00954, Lcrispatus_WP_158181856.1, LCRIS_00155, Lcrispatus_WP_005718383.1, Lcrispatus_WP_013086003.1, Lcrispatus_WP_060461980.1, Lcrispatus_WP_013086283.1

Subsystem: Pyrimidine metabolism